2702.503 (emmamglass/bacterialvaginosis_interactions): Streptomycin biosynthesis
Organism: Gardnerella vaginalis
4 reactions and 5 genes.
The model file names no subsystems; reactions are grouped by the subsystem or pathway that their identifiers have in BiGG, VMH, KEGG or MetaCyc, so a group may be only a fragment of its pathway.
Identifiers like gva:HMPREF0424_1276 are KEGG genes, often of other species, which seem to stand in for this genome's matching genes.

reaction | equation | compartment | EC | gene rule | PMID
rxn38174_c: 1D-myo-inositol-3-phosphate lyase (isomerizing) | 6-O-phosphonato-alpha-D-glucopyranose => Inositol 3-phosphate | cytosol | 5.5.1.4 | gva:HMPREF0424_1276 | -
rxn28001_c: Myo-Inositol-1(Or 4)-Monophosphatase | H2O + Inositol 3-phosphate => Phosphate + L-Inositol | cytosol | 3.1.3.25 | gvg:HMPREF0421_20796 | -
rxn34232_c: Hexokinase | D-Glucose + ATP <=> D-glucose-6-phosphate + ADP + H+ | cytosol | 2.7.1.1, 2.7.1.2 | pmo:Pmob_0855 or bks:BBKW_1887 | -
rxn33182_c: Dtdp-Glucose 4,6-Dehydratase | dTDPglucose => dTDP-4-oxo-6-deoxy-D-glucose + H2O | cytosol | 4.2.1.46 | gva:HMPREF0424_1177 | -